Path2Models BMID000000140579: Taurine and hypotaurine metabolism
Organism: Acidiphilium multivorum (strain DSM 11245 / JCM 8867 / AIU301)
5 reactions and 16 genes.
The model assigns no subsystems; reactions are grouped by the KEGG pathway of their KEGG reaction, so a group may be only a fragment of its pathway. Arrows are two-way because the pipeline did not curate directions.

1. L-Alanine:NAD+ oxidoreductase (deaminating) (MNXR621_i), EC 1.4.1.1
   H2O + L-alanine zwitterion + NAD(+) <=> H(+) + NADH(2-) + NH4(+) + pyruvate  (intracellular)
   Genes: ACMV_06170 or ACMV_14160 or ACMV_P1_00050 or MetaCyc_GI8V_626_MONOMER

2. L-glutamate:NAD+ oxidoreductase (deaminating) (MNXR32818_i), EC 1.4.1.2, 1.4.1.3, 1.4.1.4
   H2O + NAD(+) + L-glutamate <=> H(+) + NADH(2-) + NH4(+) + 2-oxoglutarate  (intracellular)
   Genes: ACMV_14750 or ACMV_01280 or ACMV_11320 or ACMV_17100 or ACMV_17110 or MetaCyc_GI8V_1496_MONOMER

3. acetyl-CoA:phosphate acetyltransferase (MNXR4502_i), EC 2.3.1.8
   CoA + acetyl phosphate(2-) <=> acetyl-CoA(4-) + phosphate  (intracellular)
   Genes: ACMV_33750 or MetaCyc_GI8V_3431_MONOMER

4. (5-L-glutamyl)-peptide:taurine 5-glutamyltransferase (MNXR59275_i), EC 2.3.2.2
   taurine + (5-L-Glutamyl)-peptide <=> a peptide + 5-Glutamyl-taurine  (intracellular)
   Genes: ACMV_16720 or ACMV_30790

5. ATP:acetate phosphotransferase (MNXR390_i), EC 2.7.2.1, 2.7.2.15
   acetyl phosphate(2-) + ADP <=> acetate + ATP  (intracellular)
   Genes: ACMV_34010 or MetaCyc_GI8V_3457_MONOMER

Genes: ACMV_06170, ACMV_14160, ACMV_P1_00050, MetaCyc_GI8V_626_MONOMER, ACMV_14750, ACMV_01280, ACMV_11320, ACMV_17100, ACMV_17110, MetaCyc_GI8V_1496_MONOMER, ACMV_33750, MetaCyc_GI8V_3431_MONOMER, ACMV_16720, ACMV_30790, ACMV_34010, MetaCyc_GI8V_3457_MONOMER